Glyoxylate and dicarboxylate metabolism in Clostridium autoethanogenum
Subsystem of 84023.0 (lanl/friendlyNets), a genome-scale metabolic model of Clostridium autoethanogenum. It holds 8 reactions and 12 genes.
The model file names no subsystems; reactions are grouped by the subsystem or pathway that their identifiers have in BiGG, VMH, KEGG or MetaCyc, so a group may be only a fragment of its pathway.

1. (R)-Glycerate:NAD+ oxidoreductase, EC 1.1.1.60
   NAD + Glycerate <=> Tartronate semialdehyde + NADH + H+  (cytosol)
   Genes: WP_023162511.1

2. (R)-Glycerate:NADP+ oxidoreductase, EC 1.1.1.60
   NADP + Glycerate <=> NADPH + H+ + Tartronate semialdehyde  (cytosol)
   Genes: WP_023162511.1

3. (R,R)-tartrate hydro-lyase (oxaloacetate-forming), EC 4.2.1.32
   Tartrate => H2O + Oxaloacetate  (cytosol)
   Genes: WP_013240648.1 or WP_013240649.1

4. 4-hydroxy-2-oxoglutarate glyoxylate-lyase (pyruvate-forming), EC 4.1.3.16, 4.1.3.42
   4-Hydroxy-2-oxoglutarate <=> Pyruvate + Glyoxalate  (cytosol)
   Genes: (WP_023163155.1 or WP_023163072.1) and (WP_023163155.1 or WP_023163072.1)

5. glyoxylate carboxy-lyase (dimerizing; tartronate-semialdehyde-forming), EC 4.1.1.47
   2 Glyoxalate + H+ => CO2 + Tartronate semialdehyde  (cytosol)

6. Formate:NAD+ oxidoreductase, EC 1.17.1.9, 1.2.1.2
   NAD + Formate => NADH + CO2  (cytosol)
   Genes: WP_081650143.1

7. 2-Phosphoglycolate phosphohydrolase, EC 3.1.3.18
   2-Phosphoglycolate + H2O => Phosphate + Glycolate  (cytosol)
   Genes: WP_023162647.1

8. Glycolate:oxygen 2-oxidoreductase, EC 1.1.3.15
   Glycolate + O2 => Glyoxalate + H2O2  (cytosol)
   Genes: WP_023162793.1 or WP_023161683.1 or WP_013238055.1 or WP_013238967.1 or WP_013238807.1